83554.74 (emmamglass/PATHGENN): Fructose and mannose metabolism
Organism: Chlamydia psittaci
6 reactions and 7 genes.
The model file names no subsystems; reactions are grouped by the subsystem or pathway that their identifiers have in BiGG, VMH, KEGG or MetaCyc, so a group may be only a fragment of its pathway.
The model names genes by KEGG entries, such as hoh:Hoch_6047. These are probably homologs, not this organism's own genes.

1. Protein-N(pai)-phosphohistidine:sugar N(pai)-phosphotransferase (rxn06348_c), EC 2.7.1.69
   D-Fructose + Protein N-pros-phosphohistidine ⇌ Protein histidine + D-fructose-1-phosphate  (cytosol)
   Genes: hoh:Hoch_6047 or caby:Cabys_408

2. D-Fructose 1-phosphate D-glyceraldehyde-3-phosphate-lyase (rxn38459_c), EC 4.1.2.13
   D-fructose-1-phosphate ⇌ D-Glyceraldehyde + Glycerone-phosphate  (cytosol)
   Genes: chp:CPSIT_0540

3. Protein-N(pai)-phosphohistidine:sugar N(pai)-phosphotransferase (rxn06224_c), EC 2.7.1.69
   D-Mannitol + Protein N-pros-phosphohistidine ⇌ 1-O-phosphonato-D-mannitol + Protein histidine  (cytosol)
   Genes: dat:HRM2_08670

4. Diphosphate:Beta-D-Fructose-6-Phosphate 1-Phosphotransferase (rxn15298_c), EC 2.7.1.90
   PPi + 6-O-phosphonato-beta-D-fructofuranose ⇌ Phosphate + H+ + 1,6-di-O-phosphonato-beta-D-fructofuranose  (cytosol)
   Genes: chp:CPSIT_0649

5. D-Allose-6-Phosphate Aldose-Ketose-Isomerase (rxn08113_c), EC 5.3.1.-
   D-Allose 6-phosphate ⇌ Allulose 6-phosphate  (cytosol)
   Genes: pcay:FRD00_24375

6. D-Mannose 6-phosphate 1,6-phosphomutase (rxn32754_c), EC 5.4.2.8
   D-Mannose1-phosphate ⇌ D-mannose-6-phosphate  (cytosol)
   Genes: chp:CPSIT_0373